Galactose metabolism in an organism or community that the file does not name
Subsystem of SRR9205618.asm1 (Gibbons-Lab/2021_microbiome_course_data), a genome-scale metabolic model of an organism or community that the file does not name. It holds 4 reactions and 3 genes.
The model file names no subsystems; reactions are grouped by the subsystem or pathway that their identifiers have in BiGG, VMH, KEGG or MetaCyc, so a group may be only a fragment of its pathway.

reaction | equation | compartment | EC | gene rule | PMID
CT6PT | CTP + D-Tagatose 6-phosphate -> CDP + H+ + D-Tagatose 1,6-biphosphate | cytosol | - | k141_0_108 | -
Aldose 1-epimerase (galactose) | Beta D-Galactose -> D-Galactose | cytosol | 5.1.3.3 | k141_44_22 | -
Raffinose galactohydrolase | H2O + Raffinose -> D-Galactose + Sucrose | cytosol | 3.2.1.22 | k141_58_259 | -
UT6PT | D-Tagatose 6-phosphate + UTP -> H+ + D-Tagatose 1,6-biphosphate + UDP | cytosol | - | k141_0_108 | -

Genes: k141_0_108, k141_44_22, k141_58_259